NT5046 (franciscozorrilla/melanie_screen_GEMs): Carbohydrates and related molecules
Organism: an organism or community that the file does not name
15 reactions and 11 genes.
The model file names no subsystems; reactions are grouped by the subsystem or pathway that their identifiers have in BiGG, VMH, KEGG or MetaCyc, so a group may be only a fragment of its pathway.

1. Aldehyde dehydrogenase  aminoacetaldehyde  NAD
   H2O + NAD+ + Aminoacetaldehyde → Glycine + H+ + NADH  (cytosol)

2. Arabinose reductase, EC 1.1.1.2, 1.1.1.21
   L-Arabinose + H+ + NADPH ⇌ NADP+ + L Arabinitol  (cytosol)
   Genes: NZ_CP027002_1_1505 or NZ_CP027002_1_234

3. Beta glucosidase  cellobiose, EC 3.2.1.21, 3.2.1.74
   H2O + Cellobiose → 2 D-Glucose  (extracellular space)
   Genes: NZ_CP027002_1_958

4. Beta glucosidase  methyl alpha D glucoside, EC 3.2.1.21
   H2O + Alpha Methyl D glucoside → D-Glucose + Methanol  (extracellular space)
   Genes: NZ_CP027002_1_958

5. Beta glucosidase, EC 3.2.1.21
   H2O + Beta Methylglucoside → D-Glucose + Methanol  (extracellular space)
   Genes: NZ_CP027002_1_958

6. Galactarate dehydratase, EC 4.2.1.42
   D Galactarate → H2O + 5 Dehydro 4 deoxy D glucarate  (cytosol)

7. 5 dehydro 4 deoxyglucarate aldolase, EC 4.1.2.20
   5 Dehydro 4 deoxy D glucarate → Pyruvate + 2 Hydroxy 3 oxopropanoate  (cytosol)

8. 2 hydroxy 3 oxopropionate reductase  NAD, EC 1.1.1, 1.1.1.60
   (R)-Glycerate + NAD+ ⇌ H+ + NADH + 2 Hydroxy 3 oxopropanoate  (cytosol)
   Genes: NZ_CP027002_1_966

9. Glyoxalate carboligase, EC 4.1.1.47
   2 Glyoxylate + H+ → CO2 + 2 Hydroxy 3 oxopropanoate  (cytosol)

10. Inositol catabolic reactions  lumped
   ATP + 2-Inosose → ADP + Dihydroxyacetone phosphate + 2 H+ + Malonate semialdehyde  (cytosol)
   Genes: NZ_CP027002_1_1734 and NZ_CP027002_1_2155

11. Methyl cis aconitase
   2-Methylcitrate ⇌ Methylisocitrate  (cytosol)

12. Maltodextrin glucosidase  dextrin
   2 H2O + Dextrin → 2 D-Glucose  (cytosol)
   Genes: NZ_CP027002_1_1693

13. B phosphoglucomutase, EC 5.4.2.6
   Beta D glucose 6 phosphate ⇌ Beta D Glucose 1 phosphate  (cytosol)
   Genes: NZ_CP027002_1_712

14. Salicin 6 phosphate glucohydrolase, EC 3.2.1.86
   H2O + Salicin 6-phosphate → D-Glucose 6-phosphate + 2 Hydroxymethyl phenol  (cytosol)
   Genes: NZ_CP027002_1_1555

15. Succinate dehydrogenase
   FADH2 [cytosol] + 2 H+ [extracellular space] + Menaquinone 7 [cytosol] → FAD [cytosol] + 2 H+ [cytosol] + Menaquinol 7 [cytosol]
   Genes: NZ_CP027002_1_2257 and NZ_CP027002_1_2258

Genes: NZ_CP027002_1_1505, NZ_CP027002_1_234, NZ_CP027002_1_958, NZ_CP027002_1_966, NZ_CP027002_1_1734, NZ_CP027002_1_2155, NZ_CP027002_1_1693, NZ_CP027002_1_712, NZ_CP027002_1_1555, NZ_CP027002_1_2257, NZ_CP027002_1_2258